# Cardiolipin Biosynthesis CL(i-12:0/i-20:0/a-25:0/i-13:0)[rac] (PW614847)

Organism: Bos taurus
Category: Metabolic
Propagated by homology from PW500861

## Reactions among these elements
1. Dihydroxyacetone phosphate + NADH => Glycerol 3-phosphate + NAD; catalysed by Glycerol-3-phosphate dehydrogenase [NAD(+)], cytoplasmic (GPD1)
2. Isododecanoyl-CoA + Glycerol 3-phosphate => Coenzyme A + LysoPA(i-12:0/0:0); catalysed by Glycerol-3-phosphate acyltransferase
3. LysoPA(i-12:0/0:0) + Isoeicosanoyl-CoA => PA(i-12:0/i-20:0) + Coenzyme A; catalysed by 1-Acyl-sn-glycerol-3-phosphate acyltransferase epsilon
4. Cytidine triphosphate + PA(i-12:0/i-20:0) => Pyrophosphate + CDP-DG(i-12:0/i-20:0); catalysed by Phosphatidate cytidylyltransferase 2
5. CDP-DG(i-12:0/i-20:0) + Glycerol 3-phosphate => PGP(i-12:0/i-20:0) + Cytidine monophosphate; catalysed by CDP-diacylglycerol--glycerol-3-phosphate 3-phosphatidyltransferase, mitochondrial

## Proteins
Glycerol-3-phosphate dehydrogenase [NAD(+)], cytoplasmic (GPD1, Q5EA88); Glycerol-3-phosphate dehydrogenase [NAD(+)], cytoplasmic (GPD1, Q2HJE6); Phosphatidate cytidylyltransferase 2 (CDS2, A0JNC1); CDP-diacylglycerol--glycerol-3-phosphate 3-phosphatidyltransferase, mitochondrial (PGS1, Q2KJ28); Glycerol-3-phosphate acyltransferase; 1-Acyl-sn-glycerol-3-phosphate acyltransferase epsilon; Phosphatidylglycerophosphatase and protein-tyrosine phosphatase 1; Cardiolipin synthase

## Genes in the diagram
GPAM, AGPAT4, PTPMT1, CRLS1

## Metabolites
CDP-DG(a-25:0/i-13:0); CDP-DG(i-12:0/i-20:0); Coenzyme A; Cytidine monophosphate; Cytidine triphosphate; Dihydroxyacetone phosphate; Glycerol 3-phosphate; Hydrogen Ion; Isododecanoyl-CoA; Isoeicosanoyl-CoA; LysoPA(i-12:0/0:0); NAD; NADH; PA(i-12:0/i-20:0); PG(16:0/16:0); PGP(i-12:0/i-20:0); Phosphate; Pyrophosphate; Water

## Summary
Cardiolipin (CL) is an important component of the inner mitochondrial membrane where it constitutes about 20% of the total lipid composition. It is essential for the optimal function of numerous enzymes that are involved in mitochondrial energy metabolism (Wikipedia). Cardiolipin biosynthesis occurs mainly in the mitochondria, but there also exists an alternative synthesis route for CDP-diacylglycerol that takes place in the endoplasmic reticulum. This second route may supplement this pathway. All membrane-localized enzymes are coloured dark green in the image. First, dihydroxyacetone phosphate (or glycerone phosphate) from glycolysis is used by the cytosolic enzyme glycerol-3-phosphate dehydrogenase [NAD(+)] to synthesize sn-glycerol 3-phosphate. Second, the mitochondrial outer membrane enzyme glycerol-3-phosphate acyltransferase esterifies an acyl-group to the sn-1 position of sn-glycerol 3-phosphate to form 1-acyl-sn-glycerol 3-phosphate (lysophosphatidic acid or LPA). Third, the enzyme 1-acyl-sn-glycerol-3-phosphate acyltransferase converts LPA into phosphatidic acid (PA or 1,2-diacyl-sn-glycerol 3-phosphate) by esterifying an acyl-group to the sn-2 position of the glycerol backbone. PA is then transferred to the inner mitochondrial membrane to continue cardiolipin synthesis. Fourth, magnesium-dependent phosphatidate cytidylyltransferase catalyzes the conversion of PA into CDP-diacylglycerol. Fifth, CDP-diacylglycerol--glycerol-3-phosphate 3-phosphatidyltransferase synthesizes phosphatidylglycerophosphate (PGP). Sixth, phosphatidylglycerophosphatase and protein-tyrosine phosphatase dephosphorylates PGP to form phosphatidylglycerol (PG). Last, cardiolipin synthase catalyzes the synthesis of cardiolipin by transferring a phosphatidyl group from a second CDP-diacylglycerol to PG. It requires a divalent metal cation cofactor.